A KEGG organism pathway
Organism: Geobacillus sp. Y4.1MC1 (Prokaryotes > Bacteria > Bacilli > Geobacillus)
Projected from a reference pathway through KEGG orthologs, so not all of it need apply to this organism.
Only part of this genome's gene assignments is listed here.

Interactions and regulation (reference wiring, genes placed by orthology):
* Orthophosphate is linked to GY4MC1_0837 [phoR] (relation type not given).
* Bacitracin/Ramoplanin A2/Vancomycin is linked to GY4MC1_3795 [liaS] (relation type not given).
* Oxygen is linked to GY4MC1_1280 [resE] (relation type not given).
* Hydrogen is linked to the complex of GY4MC1_2018 [hupU] + GY4MC1_2017 [hupV] (relation type not given).
* The complex of GY4MC1_2665 [cheA] + GY4MC1_2562 [mcp]/GY4MC1_3408 [mcp] activates GY4MC1_2666 [cheB] by phosphorylation.
* GY4MC1_2666 [cheB] inhibits GY4MC1_2562 [mcp]/GY4MC1_3408 [mcp] by demethylation.
* GY4MC1_1352 [cheR] activates GY4MC1_2562 [mcp]/GY4MC1_3408 [mcp] by methylation.
* Succinate/Fumarate is linked to GY4MC1_3248 [dctS] (relation type not given).

Genes:
* GY4MC1_1629: malic protein NAD-binding protein [K00027; EC 1.1.1.38]
* GY4MC1_2386: malic protein NAD-binding protein [K00027; EC 1.1.1.38]
* GY4MC1_2111: nitrate reductase, alpha subunit [K00370; EC 1.7.5.1, 1.7.99.-]
* GY4MC1_2112: nitrate reductase, beta subunit [K00371; EC 1.7.5.1, 1.7.99.-]
* GY4MC1_2114: respiratory nitrate reductase, gamma subunit [K00374; EC 1.7.5.1, 1.7.99.-]
* GY4MC1_3229: cytochrome bd ubiquinol oxidase subunit I [K00425; EC 7.1.1.7]
* GY4MC1_3228: cytochrome bd ubiquinol oxidase subunit II [K00426; EC 7.1.1.7]
* GY4MC1_1352: MCP methyltransferase, CheR-type [K00575; EC 2.1.1.80]
* GY4MC1_2258: acetyl-CoA acetyltransferase [K00626; EC 2.3.1.9]
* GY4MC1_3739: acetyl-CoA acetyltransferase [K00626; EC 2.3.1.9]
* GY4MC1_2230: Alkaline phosphatase [K01077; EC 3.1.3.1]
* GY4MC1_1429: Glutaminase, core [K01425; EC 3.5.1.2]
* GY4MC1_0267: UDP-N-acetylglucosamine 2-epimerase [K01791; EC 5.1.3.14]
* GY4MC1_2548: glutamine synthetase, type I [K01915; EC 6.3.1.2]
* GY4MC1_2816: cytochrome oxidase assembly [K02259; EC 1.17.99.9]
* GY4MC1_0001: chromosomal replication initiator protein DnaA [K02313]
* GY4MC1_0269: nucleotide sugar dehydrogenase [K02472; EC 1.1.1.336]
* GY4MC1_0411: RNA polymerase, sigma 54 subunit, RpoN [K03092]
* GY4MC1_2562: methyl-accepting chemotaxis sensory transducer [K03406]
* GY4MC1_3408: methyl-accepting chemotaxis sensory transducer [K03406]
* GY4MC1_2665: CheA signal transduction histidine kinase [K03407; EC 2.7.13.3]
* GY4MC1_2666: response regulator receiver modulated CheB methylesterase [K03412; EC 3.1.1.61, 3.5.1.44]
* GY4MC1_3423: peptidase S1 and S6 chymotrypsin\/Hap [K04771; EC 3.4.21.107]
* GY4MC1_2053: nickel-dependent hydrogenase large subunit [K06281; EC 1.12.99.6]
* GY4MC1_2054: hydrogenase (NiFe) small subunit HydA [K06282; EC 1.12.99.6]
* GY4MC1_1677: peptidase M15B and M15C DD-carboxypeptidase VanY\/endolysin [K07260; EC 3.4.17.14]
* GY4MC1_0837: multi-sensor signal transduction histidine kinase [K07636; EC 2.7.13.3]
* GY4MC1_1280: multi-sensor signal transduction histidine kinase [K07651; EC 2.7.13.3]
* GY4MC1_3815: multi-sensor signal transduction histidine kinase [K07652; EC 2.7.13.3]
* GY4MC1_3631: integral membrane sensor signal transduction histidine kinase [K07680; EC 2.7.13.3]
* GY4MC1_1719: integral membrane sensor signal transduction histidine kinase [K07697; EC 2.7.13.3]
* GY4MC1_2118: integral membrane sensor signal transduction histidine kinase [K07697; EC 2.7.13.3]
* GY4MC1_0324: DegS sensor signal transduction histidine kinase [K07777; EC 2.7.13.3]
* GY4MC1_3795: integral membrane sensor signal transduction histidine kinase [K11617; EC 2.7.13.3]
* GY4MC1_3796: hypothetical protein [K11622]
* GY4MC1_3248: signal transduction histidine kinase regulating citrate\/malate metabolism [K11691; EC 2.7.13.3]
* GY4MC1_2336: multi-sensor signal transduction histidine kinase [K13533; EC 2.7.13.3]
* GY4MC1_2922: signal transduction histidine kinase, nitrogen specific, NtrB [K13533; EC 2.7.13.3]
* GY4MC1_2454: Ferric reductase domain protein protein transmembrane component domain protein [K17247]
* GY4MC1_1404: integral membrane sensor signal transduction histidine kinase [K18940; EC 2.7.13.3]
* GY4MC1_3545: integral membrane sensor signal transduction histidine kinase [K20487; EC 2.7.13.3]
* GY4MC1_2018: hydrogenase (NiFe) small subunit HydA [K23548; EC 1.12.99.6]
* GY4MC1_2017: nickel-dependent hydrogenase large subunit [K23549; EC 1.12.99.6]
* GY4MC1_3363: protein tyrosine phosphatase [K25307; EC 3.1.3.48]

This pathway is Two-component system - Geobacillus sp. Y4.1MC1.
KEGG pathway gmc02020
Class: Environmental Information Processing > Signal transduction

Two-component signal transduction systems enable bacteria to sense, respond, and adapt to changes in their environment or in their intracellular state. Each two-component system consists of a sensor protein-histidine kinase (HK) and a response regulator (RR). In the prototypical two-component pathway, the sensor HK phosphorylates its own conserved His residue in response to a signal(s) in the environment. Subsequently, the phosphoryl group of HK is transferred onto a specific Asp residue on the RR. The activated RR can then effect changes in cellular physiology, often by regulating gene expression. Two-component pathways thus often enable cells to sense and respond to stimuli by inducing changes in transcription.
